Tyrosine, Tryptophan, and Phenylalanine Metabolism in Clostridium sp. M62/1
Subsystem of Clostridium sp M62/1 (cgj-tang/MAMBO_MCMC_run), a genome-scale metabolic model of Clostridium sp. M62/1. It holds 13 reactions and 13 genes.
The model file names no subsystems; reactions are grouped by the subsystem or pathway that their identifiers have in BiGG, VMH, KEGG or MetaCyc, so a group may be only a fragment of its pathway.

- H2O + 2-Phenylacetamide => Ammonium + phenylacetate in the cytosol. amidase (EC 3.5.1.4), encoded by 0000000.0.peg.2580.
- D-Erythrose 4-phosphate + H2O + Phosphoenolpyruvate => 2-Dehydro-3-deoxy-D-arabino-heptonate 7-phosphate + phosphate in the cytosol. 3-deoxy-D-arabino-heptulosonate 7-phosphate synthetase (EC 4.1.2.15), encoded by 0000000.0.peg.1227 and 0000000.0.peg.1241.
- 2-Dehydro-3-deoxy-D-arabino-heptonate 7-phosphate => 3-Dehydroquinate + phosphate in the cytosol. 3-dehydroquinate synthase (EC 4.2.3.4), encoded by 0000000.0.peg.51.
- 3-Dehydroquinate => 3-Dehydroshikimate + H2O in the cytosol. 3-dehydroquinate dehydratase, irreversible (EC 4.2.1.10), encoded by 0000000.0.peg.2132.
- 2-Oxoglutarate + L-phenylalanine <=> L-glutamate(1-) + keto-phenylpyruvate in the cytosol. phenylalanine transaminase (EC 2.6.1.58), encoded by 0000000.0.peg.3308.
- 2-Oxoglutarate + L-tyrosine <=> 3-(4-hydroxyphenyl)pyruvate + L-glutamate(1-) in the cytosol. tyrosine transaminase (EC 2.6.1.5), encoded by 0000000.0.peg.3308.
- ATP + Shikimate => ADP + H+ + Shikimate 5-phosphate in the cytosol. shikimate kinase (EC 2.7.1.71), encoded by 411486.3.peg.1727 or 411486.3.peg.3525.
- Phosphoenolpyruvate + Shikimate 5-phosphate <=> 5-O-(1-Carboxyvinyl)-3-phosphoshikimate + phosphate in the cytosol. 3-phosphoshikimate 1-carboxyvinyltransferase (EC 2.5.1.19), encoded by 411486.3.peg.3497.
- 5-O-(1-Carboxyvinyl)-3-phosphoshikimate => chorismate + phosphate in the cytosol. chorismate synthase (EC 4.2.3.5), encoded by 411486.3.peg.2339.
- chorismate => Prephenate in the cytosol. chorismate mutase (EC 5.4.99.5), encoded by 411486.3.peg.509.
- NAD+ + Prephenate => 3-(4-hydroxyphenyl)pyruvate + CO2 + NADH in the cytosol. prephenate dehydrogenase (EC 1.3.1.12), encoded by 411486.3.peg.3496.
- NADP+ + Prephenate => 3-(4-hydroxyphenyl)pyruvate + CO2 + NADPH in the cytosol. PrephenateNADP+ oxidoreductase(decarboxylating) (EC 1.3.1.13), encoded by 0000000.0.peg.3496.
- H+ + Prephenate => CO2 + H2O + keto-phenylpyruvate in the cytosol. prephenate dehydratase (EC 4.2.1.51), encoded by 411486.3.peg.509.

Genes: 0000000.0.peg.2580, 411486.3.peg.509, 411486.3.peg.2339, 0000000.0.peg.1227, 0000000.0.peg.1241, 0000000.0.peg.51, 0000000.0.peg.2132, 0000000.0.peg.3308, 411486.3.peg.3496, 0000000.0.peg.3496, 411486.3.peg.3497, 411486.3.peg.1727, 411486.3.peg.3525